One subsystem of KBase model GCF_000214435.1, a genome-scale metabolic model of Desulfotomaculum nigrificans CO-1-SRB: 3 reactions and 12 genes.
The model file names no subsystems; reactions are grouped by the subsystem or pathway that their identifiers have in BiGG, VMH, KEGG or MetaCyc, so a group may be only a fragment of its pathway.

- Tartrate -> H2O + Oxaloacetate in the cytosol. (R,R)-tartrate hydro-lyase (oxaloacetate-forming) (EC 4.2.1.32), encoded by DESCA_RS07240 or DESCA_RS07245. KEGG R00339.
- O2 + Glycolate -> H2O2 + Glyoxalate in the cytosol. Glycolate:oxygen 2-oxidoreductase (EC 1.1.3.15), encoded by DESCA_RS04550 and DESCA_RS04555. KEGG R00475.
- NAD + Formate -> NADH + CO2 in the cytosol. Formate:NAD+ oxidoreductase (EC 1.17.1.9, 1.2.1.2), encoded by (DESCA_RS10615 and DESCA_RS10620) or (DESCA_RS10610 and DESCA_RS12565 and DESCA_RS04930) or (DESCA_RS05140 and DESCA_RS04410) or DESCA_RS02570. KEGG R00519.

Genes: DESCA_RS07240, DESCA_RS07245, DESCA_RS04550, DESCA_RS04555, DESCA_RS10615, DESCA_RS10620, DESCA_RS10610, DESCA_RS12565, DESCA_RS04930, DESCA_RS05140, DESCA_RS04410, DESCA_RS02570

Subsystem: Glyoxylate and dicarboxylate metabolism